AGORA2 Yersinia enterocolitica subsp palearctica YE P1: Histidine metabolism
Organism: Yersinia enterocolitica subsp palearctica YE P1
21 reactions and 29 genes.

1. ATP phosphoribosyltransferase, EC 2.4.2.17
   ATP + 5-Phospho-alpha-D-ribose 1-diphosphate → Diphosphate + 1-(5-Phosphoribosyl)-ATP  (cytosol)
   Genes: 1329363.3.1635_1.peg

2. phosphoribosyl-ATP pyrophosphatase, EC 3.6.1.31
   Water + 1-(5-Phosphoribosyl)-ATP → proton + Diphosphate + 1-(5-Phosphoribosyl)-AMP  (cytosol)
   Genes: 1329363.3.1642_5_4.peg

3. phosphoribosyl-AMP cyclohydrolase, EC 3.5.4.19
   Water + 1-(5-Phosphoribosyl)-AMP → 1-(5-Phosphoribosyl)-5-[(5-phosphoribosylamino)methylideneamino]imidazole-4-carboxamide  (cytosol)
   Genes: 1329363.3.1642_5_4.peg

4. 1-(5-phosphoribosyl)-5-[(5-phosphoribosylamino)methylideneamino)imidazole-4-carboxamide isomerase, EC 5.3.1.16
   1-(5-Phosphoribosyl)-5-[(5-phosphoribosylamino)methylideneamino]imidazole-4-carboxamide ⇌ 5-[(5-phospho-1-deoxyribulos-1-ylamino)methylideneamino]-1-(5-phosphoribosyl)imidazole-4-carboxamide  (cytosol)
   Genes: 1329363.3.1640_6.peg

5. Imidazole-glycerol-3-phosphate synthase, EC 2.4.2.-
   L-glutamine + 5-[(5-phospho-1-deoxyribulos-1-ylamino)methylideneamino]-1-(5-phosphoribosyl)imidazole-4-carboxamide → 5-Amino-1-(5-Phospho-D-ribosyl)imidazole-4-carboxamide + D-erythro-1-(Imidazol-4-yl)glycerol 3-phosphate + L-glutamate + proton  (cytosol)
   Genes: 1329363.3.1639_7.peg

6. imidazoleglycerol-phosphate dehydratase, EC 4.2.1.19
   D-erythro-1-(Imidazol-4-yl)glycerol 3-phosphate → Water + 3-(Imidazol-4-yl)-2-oxopropyl phosphate  (cytosol)
   Genes: 1329363.3.1638_11_8.peg

7. Histidinol-phosphate aminotransferase (EC 2.6.1.9)
   2-Oxoglutarate + L-Histidinol phosphate ⇌ L-glutamate + 3-(Imidazol-4-yl)-2-oxopropyl phosphate  (cytosol)
   Genes: 1329363.3.1637_9.peg or 1329363.3.2237_9.peg

8. histidinol-phosphatase, EC 3.1.3.15
   Water + L-Histidinol phosphate → L-Histidinol + hydrogenphosphate  (cytosol)
   Genes: 1329363.3.1638_11_8.peg

9. histidinol dehydrogenase, EC 1.1.1.23
   Water + L-Histidinol + 2 Nicotinamide adenine dinucleotide → 3 proton + L-histidine + 2 Nicotinamide adenine dinucleotide - reduced  (cytosol)
   Genes: 1329363.3.1636_15.peg

10. Histidase, EC 4.3.1.3
   L-histidine → Ammonium + Urocanate  (cytosol)
   Genes: WP_005165258.1 or YEP1_RS11645 or WP_005158334.1 or YEP1_RS06495

11. Urocanase, EC 4.2.1.49
   Water + Urocanate → 4-Imidazolone-5-propanoate  (cytosol)
   Genes: YEP1_RS06490 or WP_005165260.1

12. Imidazolonepropionase, EC 3.5.2.7
   4-Imidazolone-5-propanoate + Water → N-Formimidoyl-L-glutamate + proton  (cytosol)
   Genes: YEP1_RS14945 or WP_005166440.1

13. formimidoylglutamase, EC 3.5.3.8
   N-Formimidoyl-L-glutamate + Water + proton → Formamide + L-glutamate  (cytosol)
   Genes: YEP1_RS04400

14. N-Formimino-L-glutamate iminohydrolase, EC 3.5.3.8
   N-Formimidoyl-L-glutamate + Water + proton ⇌ N-Formyl-L-glutamate + Ammonium  (cytosol)
   Genes: YEP1_RS14955

15. Nforglu[c] amidohydrolase irreversible
   Water + N-Formyl-L-glutamate → Formate + L-glutamate  (cytosol)
   Genes: WP_005166438.1 or YEP1_RS14940

16. N-Formyl-L-aspartate amidohydrolase
   Water + N-Formyl-L-aspartate ⇌ L-aspartate + Formate  (cytosol)
   Genes: YEP1_RS15355

17. Histidine Decarboxylase, EC 4.1.1.22, 4.1.1.28
   proton + L-histidine → Carbon dioxide + Histamine  (cytosol)
   Genes: YEP1_RS07735 or WP_005163850.1

18. L-histidinol:NAD+ oxidoreductase
   L-Histidinol + Nicotinamide adenine dinucleotide ⇌ proton + L-Histidinal + Nicotinamide adenine dinucleotide - reduced  (cytosol)
   Genes: (YEP1_RS13035 or WP_005157762.1) or (WP_005157762.1 or YEP1_RS13035)

19. L-histidinal:NAD+ oxidoreductase
   Water + L-Histidinal + Nicotinamide adenine dinucleotide → 2 proton + L-histidine + Nicotinamide adenine dinucleotide - reduced  (cytosol)
   Genes: (YEP1_RS13035 or WP_005157762.1) or (YEP1_RS13035 or WP_005157762.1)

20. Imidazole Acetaldeyde Dehydrogenase, EC 1.2.1.3
   Water + imidazole-4-acetaldehyde + Nicotinamide adenine dinucleotide → 2 proton + imidazol-4-ylacetate + Nicotinamide adenine dinucleotide - reduced  (cytosol)
   Genes: WP_005162909.1 or WP_005157703.1

21. iad[c] amidohydrolase, EC 3.5.1.4
   Water + Indole-3-acetamide → indole-3-acetate + Ammonium  (cytosol)
   Genes: YEP1_RS10285 or YEP1_RS10660

Genes: 1329363.3.1635_1.peg, YEP1_RS04400, WP_005165258.1, YEP1_RS11645, WP_005158334.1, YEP1_RS06495, YEP1_RS07735, WP_005163850.1, 1329363.3.1636_15.peg, YEP1_RS13035, WP_005157762.1, 1329363.3.1638_11_8.peg, 1329363.3.1637_9.peg, 1329363.3.2237_9.peg, 1329363.3.1639_7.peg, WP_005162909.1, WP_005157703.1, YEP1_RS10285, YEP1_RS10660, YEP1_RS14945, WP_005166440.1, YEP1_RS15355, YEP1_RS14955, WP_005166438.1, YEP1_RS14940, 1329363.3.1642_5_4.peg, 1329363.3.1640_6.peg, YEP1_RS06490, WP_005165260.1